Organism: Mus musculus
Category: Metabolic
Propagated by homology from PW036703

## Summary
A triglyceride (TG, triacylglycerol, TAG, or triacylglyceride) is an ester derived from glycerol and three fatty acids. Triglycerides are the main constituents of body fat in humans and other animals, as well as vegetable fat. They are also present in the blood to enable the bidirectional transference of adipose fat and blood glucose from the liver, and are a major component of human skin oils (Wikipedia). De novo biosynthesis of triglycerides is also known as the phosphatidic acid pathway, and it is mainly associated with the liver and adipose tissue. All membrane-localized enzymes are coloured dark green in the image. First, dihydroxyacetone phosphate (or glycerone phosphate) from glycolysis is used by the cytosolic enzyme glycerol-3-phosphate dehydrogenase [NAD(+)] to synthesize sn-glycerol 3-phosphate. Second, the mitochondrial outer membrane enzyme glycerol-3-phosphate acyltransferase esterifies an acyl-group to the sn-1 position of sn-glycerol 3-phosphate to form 1-acyl-sn-glycerol 3-phosphate (lysophosphatidic acid or LPA). The next three steps are localized to the endoplasmic reticulum membrane. The enzyme 1-acyl-sn-glycerol-3-phosphate acyltransferase converts LPA into phosphatidic acid (1,2-diacyl-sn-glycerol 3-phosphate) by esterifying an acyl-group to the sn-2 position of the glycerol backbone. Next, magnesium-dependent phosphatidate phosphatase catalyzes the conversion of phosphatidic acid into diacylglycerol. Last, the enzyme diacylglycerol O-acyltransferase synthesizes triacylglycerol from diacylglycerol and a fatty acyl-CoA.

## Reactions
1. NADH + Dihydroxyacetone phosphate + Hydrogen Ion => NAD + Glycerol 3-phosphate; catalyst: Glycerol-3-phosphate dehydrogenase [NAD(+)], cytoplasmic (Gpd1)
2. Heneicosanoyl-CoA + Glycerol 3-phosphate => Coenzyme A + LPA(21:0/0:0); catalyst: Glycerol-3-phosphate acyltransferase 1, mitochondrial (Gpam)
3. Transport: LPA(21:0/0:0) [Mitochondrial Outer Membrane] => LPA(21:0/0:0) [Endoplasmic Reticulum Membrane]
4. Isohexadecanoyl-CoA + LPA(21:0/0:0) => Coenzyme A + PA(21:0/i-16:0); catalyst: 1-acyl-sn-glycerol-3-phosphate acyltransferase beta (Agpat2)
5. Water + PA(21:0/i-16:0) => DG(21:0/i-16:0/0:0) + Phosphate; catalyst: Phosphatidate phosphatase LPIN1 (Lpin1)
6. DG(21:0/i-16:0/0:0) + Isoheptadecanoyl-CoA => Coenzyme A + TG(21:0/i-16:0/i-17:0); catalyst: Diacylglycerol O-acyltransferase 1 (Dgat1)

## Linked pathways
Glycolysis via Dihydroxyacetone phosphate

## Proteins
Diacylglycerol O-acyltransferase 1 (Dgat1, Q9Z2A7); Glycerol-3-phosphate acyltransferase 1, mitochondrial (Gpam, Q61586); Phosphatidate phosphatase LPIN1 (Lpin1, Q91ZP3); 1-acyl-sn-glycerol-3-phosphate acyltransferase beta (Agpat2, Q8K3K7); Glycerol-3-phosphate dehydrogenase [NAD(+)], cytoplasmic (Gpd1, P13707)

## Metabolites
Coenzyme A; DG(21:0/i-16:0/0:0); Dihydroxyacetone phosphate; Glycerol 3-phosphate; Heneicosanoyl-CoA; Hydrogen Ion; Isoheptadecanoyl-CoA; Isohexadecanoyl-CoA; LPA(21:0/0:0); NAD; NADH; PA(21:0/i-16:0); Phosphate; TG(21:0/i-16:0/i-17:0); Water

## References
PMID 8944226

Pathway: De Novo Triacylglycerol Biosynthesis TG(21:0/i-16:0/i-17:0) (SMP0102413, PW103453)